A KEGG organism pathway
Organism: Streptococcus pneumoniae Taiwan19F-14 (serotype 19F) (Prokaryotes > Bacteria > Bacilli > Streptococcus)
The steps and any description are KEGG's general ones. This genome's genes are matched to them by orthology.

Reaction sequence 1:
1. L-Serine => O-Acetyl-L-serine. L-Serine + Acetyl-CoA <=> O-Acetyl-L-serine + CoA (R00586, EC 2.3.1.30). Catalysed by serine O-acetyltransferase: cysE (SPT_0618).
2. O-Acetyl-L-serine + Hydrogen sulfide => L-Cysteine. O-Acetyl-L-serine + Hydrogen sulfide <=> L-Cysteine + Acetate (R00897, EC 2.5.1.47). Catalysed by cysteine synthase: cysK (SPT_2228).

Further reactions:
- 3'-Phosphoadenylyl sulfate => Adenylyl sulfate. 3'-Phosphoadenylyl sulfate + H2O <=> Adenylyl sulfate + Orthophosphate (R00508, EC 3.1.3.7). Catalysed by bifunctional oligoribonuclease and PAP phosphatase NrnA: SPT_0928.
- O-Succinyl-L-homoserine + Hydrogen sulfide => Succinate + L-Homocysteine. O-Succinyl-L-homoserine + Hydrogen sulfide <=> L-Homocysteine + Succinate (R01288, EC 2.5.1.48). Catalysed by cystathionine gamma-synthase: SPT_1463.
- L-Homoserine => O-Succinyl-L-homoserine. Succinyl-CoA + L-Homoserine <=> CoA + O-Succinyl-L-homoserine (R01777, EC 2.3.1.46). Catalysed by homoserine O-succinyltransferase/O-acetyltransferase: metA (SPT_1516).

This pathway is Sulfur metabolism - Streptococcus pneumoniae Taiwan19F-14 (serotype 19F).
KEGG pathway snt00920
Class: Metabolism > Energy metabolism

Modules complete in this genome:
- Cysteine biosynthesis, serine => cysteine (M00021)
